AGORA2 Enterococcus faecalis UAA904: Pyrimidine catabolism
Organism: Enterococcus faecalis UAA904
16 reactions and 12 genes.

1. Cytosine Deaminase, EC 3.5.4.1
   cytosine + Water + proton -> Ammonium + uracil  (cytosol)
   Genes: SCM_RS08375 or SCM_RS05050 or SCM_RS05105 or SCM_RS08370

2. Pyrimidine-Nucleoside Phosphorylase (Uracil), EC 2.4.2.2, 2.4.2.3
   hydrogenphosphate + Uridine <-> alpha-D-Ribose 1-phosphate + uracil  (cytosol)
   Genes: SCM_RS04215

3. pyrimidine nucleoside phosphorylase cytosine, EC 2.4.2.2
   cytosine + alpha-D-Ribose 1-phosphate <-> Cytidine + hydrogenphosphate  (cytosol)
   Genes: SCM_RS04215

4. Cytidine Deaminase, EC 3.5.4.5
   Cytidine + Water + proton -> Ammonium + Uridine  (cytosol)
   Genes: SCM_RS04225

5. DCMP Deaminase, EC 3.5.4.12
   dCMP + Water + proton <-> dUMP + Ammonium  (cytosol)
   Genes: SCM_RS13650

6. 5-Nucleotidase (dUMP), EC 3.1.3.5, 3.1.3.89
   dUMP + Water -> Deoxyuridine + hydrogenphosphate  (cytosol)
   Genes: SCM_RS03865

7. NAD dependent dihydoorotic acid dehydrogenase
   (S)-dihydroorotate + Nicotinamide adenine dinucleotide -> proton + Nicotinamide adenine dinucleotide - reduced + Orotate  (cytosol)
   Genes: 1157373.3.1595_11.peg or 1157373.3.1596_10.peg

8. Dihydropyrimidinase (5, 6-Dihydrouracil), EC 3.5.2.2
   5,6-dihydrouracil + Water -> N-carbamoyl-beta-alaninate + proton  (cytosol)
   Genes: SCM_RS14085

9. Dihydropyrimidinase (Dihydrothymine), EC 3.5.2.2
   5,6-dihydrothymine + Water -> 3-Ureidoisobutyrate + proton  (cytosol)
   Genes: SCM_RS14085

10. DUTP Diphosphatase, EC 3.6.1.-, 3.6.1.23, 3.6.1.9
   dUTP + Water -> dUMP + proton + Diphosphate  (cytosol)
   Genes: SCM_RS03775

11. 5-Methylcytosine aminohydrolase, EC 3.5.4.1
   5-Methylcytosine + Water + proton -> Ammonium + Thymine  (cytosol)
   Genes: SCM_RS08370 or SCM_RS05105 or SCM_RS05050 or SCM_RS08375

12. 5-Nucleotidase (UMP), EC 3.1.3.5
   Water + UMP -> hydrogenphosphate + Uridine  (cytosol)
   Genes: SCM_RS03865

13. 5-Nucleotidase (dCMP), EC 3.1.3.5, 3.1.3.89
   dCMP + Water -> Deoxycytidine + hydrogenphosphate  (cytosol)
   Genes: SCM_RS03865

14. Deoxycytidine Deaminase, EC 3.5.4.5
   Deoxycytidine + Water + proton -> Deoxyuridine + Ammonium  (cytosol)
   Genes: SCM_RS04225

15. 5-Nucleotidase (CMP), EC 3.1.3.5, 3.1.3.91
   CMP + Water -> Cytidine + hydrogenphosphate  (cytosol)
   Genes: SCM_RS03865

16. 5-Nucleotidase (dTMP), EC 3.1.3.35, 3.1.3.5, 3.1.3.89
   dTMP + Water -> hydrogenphosphate + Thymidine  (cytosol)
   Genes: SCM_RS03865